Pathway: Vibrio cholerae infection - Shewanella baltica OS678
KEGG pathway sbt05110
Organism: Shewanella baltica OS678 (Prokaryotes > Bacteria > other Gammaproteobacteria > Shewanella)
Derived from the reference map by orthology, which does not show that the pathway is active here.
Class: Human Diseases > Infectious disease: bacterial

[Genes]
Sbal678_0463: Peptidase M4 thermolysin [K08604; EC 3.4.24.25]
